L-threonine degradation I in an organism or community that the file does not name
Subsystem of CFT073 (PaulineGHG/aucomana), a genome-scale metabolic model of an organism or community that the file does not name. It holds 5 reactions and 8 genes.

- propanoate + ATP ⇌ propanoyl phosphate + ADP in the cytosol. Acetate kinase, encoded by (c4530) or (c2838).
- L-threonine → (2Z)-2-aminobut-2-enoate + H2O + H+ in the cytosol. L-serine dehydratase 1, encoded by (c4694) or (c3875) or (c3870) or (c3365) or (c2219).
- (2Z)-2-aminobut-2-enoate → 2-iminobutanoate in the cytosol. RXN-15121, no gene assigned.
- 2-iminobutanoate + H2O + H+ → 2-oxobutanoate + ammonium in the cytosol. RXN-15123, no gene assigned.
- 2-oxobutanoate + CoA → propanoyl-CoA + formate in the cytosol. Keto-acid formate acetyltransferase, encoded by c3872.